One subsystem of Polaromonas sp. JS666 SEED model (ModelSEED/ProjectNotebooks), a genome-scale metabolic model of Polaromonas sp. JS666: 8 reactions and 5 genes.

1. GTP 7,8-8,9-dihydrolase (pyrophosphate-forming), EC 3.5.4.25
   3 H2O + GTP → PPi + Formate + H+ + 2,5-Diamino-6-(5'-phosphoribosylamino)-4-pyrimidineone  (cytosol)
   Genes: peg.5475

2. 2,5-Diamino-6-hydroxy-4-(5-phosphoribosylamino)-pyrimidine, EC 3.5.4.26
   H2O + H+ + 2,5-Diamino-6-(5'-phosphoribosylamino)-4-pyrimidineone → NH3 + 5-Amino-6--5-phosphoribosylaminouracil  (cytosol)
   Genes: peg.5473

3. 5-amino-6-(5-phosphoribitylamino)uracil:NADP+ 1'-oxidoreductase, EC 1.1.1.193
   NADP + 5-Amino-6--5-phosphoribitylaminouracil ⇌ NADPH + H+ + 5-Amino-6--5-phosphoribosylaminouracil  (cytosol)
   Genes: peg.5473

4. 3,4-Dihydroxy-2-butanone 4-phosphate synthase, EC 4.1.99.12
   D-Ribulose5-phosphate → Formate + H+ + 3-4-dihydroxy-2-butanone4-phosphate  (cytosol)
   Genes: peg.5475

5. 6,7-Dimethyl-8-(1-D-ribityl)lumazine:6,7-dimethyl-8-(1-D-ribityl), EC 2.5.1.9
   4--1-D-Ribitylamino-5-aminouracil + 3-4-dihydroxy-2-butanone4-phosphate ⇌ 2 H2O + Phosphate + H+ + 6-7-Dimethyl-8--1-D-ribityllumazine  (cytosol)
   Genes: peg.5476

6. 6,7-Dimethyl-8-(1-D-ribityl)lumazine:6,7-dimethyl-8-(1-D-ribityl), EC 2.5.1.9
   2 6-7-Dimethyl-8--1-D-ribityllumazine → Riboflavin + 4--1-D-Ribitylamino-5-aminouracil  (cytosol)
   Genes: peg.5474

7. ATP:riboflavin 5'-phosphotransferase, EC 2.7.1.26
   ATP + Riboflavin ⇌ ADP + FMN  (cytosol)
   Genes: peg.1488

8. ATP:FMN adenylyltransferase, EC 2.7.7.2
   ATP + FMN → PPi + FAD  (cytosol)
   Genes: peg.1488

Genes: peg.5474, peg.5475, peg.5476, peg.5473, peg.1488

Subsystem: Riboflavin, FMN and FAD metabolism